One subsystem of 1069640.6 (emmamglass/ProbioticsAndWomensHealth), a genome-scale metabolic model of Sneathia vaginalis: 11 reactions and 15 genes.
The model file names no subsystems; reactions are grouped by the subsystem or pathway that their identifiers have in BiGG, VMH, KEGG or MetaCyc, so a group may be only a fragment of its pathway.
The model names genes by KEGG entries, such as tit:Thit_0006. These are probably homologs, not this organism's own genes.

- Sucrose + H2O ⇌ D-Fructose + ALPHA-D-GLUCOSE in the cytosol. Sucrose Alpha-Glucohydrolase (EC 3.2.1.10, 3.2.1.20, 3.2.1.26), encoded by tit:Thit_0006 or hor:Hore_19090 or apak:AP3564_13835.
- Dulcose + Protein N-pros-phosphohistidine ⇌ Galactitol 1-phosphate + Protein histidine in the cytosol. Protein-N(pai)-phosphohistidine:sugar N(pai)-phosphotransferase (EC 2.7.1.69), encoded by sns:VC03_02325 or sns:VC03_02320 or sns:VC03_02315.
- beta-Lactose + Protein N-pros-phosphohistidine ⇌ Lactose-6-phosphate + Protein histidine in the cytosol. Protein-N(pai)-phosphohistidine:sugar N(pai)-phosphotransferase (EC 2.7.1.69), encoded by erm:EYR00_14535 or str:Sterm_3458 or ser:SERP1791 or avs:AWM76_08810 or ssch:LH95_06740.
- N-Acetyl-beta-D-galactosamine + Protein N-pros-phosphohistidine ⇌ N-Acetyl-D-galactosamine 6-phosphate + Protein histidine in the cytosol. Protein-N(pai)-phosphohistidine:N-Acetyl-D-galactosamine N(pai)-phosphotransferase (EC 2.7.1.69), encoded by sns:VC03_02195.
- D-Chondrosamine + Protein N-pros-phosphohistidine ⇌ D-Galactosamine 6-phosphate + Protein histidine in the cytosol. Protein-N(Pai)-Phosphohistidine:D-Galactosamine N(Pai)-Phosphotransferase (EC 2.7.1.69), encoded by sns:VC03_02195.
- UDP-glucose + D-Galactose 1-phosphate ⇌ UDP-galactose + Glucose-1-phosphate in the cytosol. UDPglucose:alpha-D-galactose-1-phosphate uridylyltransferase (EC 2.7.7.12), encoded by smf:Smon_0323.
- UDP-glucose ⇌ UDP-galactose in the cytosol. 4-epimerase (EC 5.1.3.2), encoded by sns:VC03_04015.
- D-Tagatose 6-phosphate + CTP ⇌ D-Tagatose 1,6-biphosphate + H+ + CDP in the cytosol. CTP:D-Tagatose 6-phosphate 1-phosphotransferase (EC 2.7.1.11), encoded by sns:VC03_04760.
- ITP + D-Tagatose 6-phosphate ⇌ H+ + IDP + D-Tagatose 1,6-biphosphate in the cytosol. ITP:D-Tagatose 6-phosphate 1-phosphotransferase (EC 2.7.1.11), encoded by sns:VC03_04760.
- UTP + D-Tagatose 6-phosphate ⇌ UDP + H+ + D-Tagatose 1,6-biphosphate in the cytosol. UTP:D-Tagatose 6-phosphate 1-phosphotransferase (EC 2.7.1.11), encoded by sns:VC03_04760.
- ATP + D-Tagatose 6-phosphate ⇌ ADP + H+ + D-Tagatose 1,6-biphosphate in the cytosol. ATP:D-tagatose-6-phosphate 1-phosphotransferase (EC 2.7.1.11, 2.7.1.144, 2.7.1.56), encoded by sns:VC03_04760.

Genes: tit:Thit_0006, hor:Hore_19090, apak:AP3564_13835, sns:VC03_02325, sns:VC03_02320, sns:VC03_02315, erm:EYR00_14535, str:Sterm_3458, ser:SERP1791, avs:AWM76_08810, ssch:LH95_06740, smf:Smon_0323, sns:VC03_04015, sns:VC03_02195, sns:VC03_04760

Subsystem: Galactose metabolism